A KEGG organism pathway
Organism: Curtobacterium flaccumfaciens AGQB46 (Prokaryotes > Bacteria > Actinomycetota > Curtobacterium)
Genes are placed on KEGG's reference pathway by orthology. The organism may not use every step.
Only part of this genome's gene assignments is listed here.

## Genes
OE229_02640: peptidylprolyl isomerase [K03767; EC 5.2.1.8]

Name of this pathway: Cationic antimicrobial peptide (CAMP) resistance - Curtobacterium flaccumfaciens AGQB46
KEGG pathway cpoi01503
Class: Human Diseases > Drug resistance: antimicrobial

Cationic antimicrobial peptides (CAMPs) play an important role in host defense against microbial infection and are key components of the innate immune response. These are found among all classes of life ranging from prokaryotes to humans. In addition to the natural peptides, thousands of synthetic variants have been produced. CAMPs weaken the integrity of the bacterial inner and outer membranes and subsequently kill bacterial cells. On the other hand, bacteria have developed a number of mechanisms against CAMPs. These resistance mechanisms include decreased affinity to CAMPs by substitution of anionic cell surface constituents with cationic molecules; biosynthesis and crosslinking of cell envelope components; external trapping mechanisms that bind or neutralize the CAMPs by direct secretion of proteins, or the release of CAMPs binding molecules from the host cell surface; membrane efflux pumps; and production of peptidases.
